AGORA 1.03 Shigella dysenteriae Sd197: Phenylalanine metabolism
Organism: Shigella dysenteriae Sd197
12 reactions and 20 genes.

1. 3-deoxy-D-arabino-heptulosonate 7-phosphate synthetase, EC 2.5.1.54
   D-Erythrose 4-phosphate + H2O + Phosphoenolpyruvate → 2-Dehydro-3-deoxy-D-arabino-heptonate 7-phosphate + phosphate  (cytosol)
   Genes: (g.231.peg.1033 or g.231.peg.2682 or g.231.peg.5189) and unknown genes

2. 3-dehydroquinate synthase, EC 4.2.3.4
   2-Dehydro-3-deoxy-D-arabino-heptonate 7-phosphate → 3-Dehydroquinate + phosphate  (cytosol)
   Genes: g.231.peg.3861

3. 3-dehydroquinate dehydratase, irreversible, EC 4.2.1.10
   3-Dehydroquinate → 3-Dehydroshikimate + H2O  (cytosol)
   Genes: g.231.peg.675

4. shikimate dehydrogenase, EC 1.1.1.25, 1.1.1.282
   3-Dehydroshikimate + H+ + NADPH ⇌ NADP+ + Shikimate  (cytosol)
   Genes: g.231.peg.3449 or g.231.peg.763

5. shikimate kinase, EC 2.7.1.71
   ATP + Shikimate → ADP + H+ + Shikimate 5-phosphate  (cytosol)
   Genes: 300267.13.peg.416 or 300267.13.peg.4377

6. 3-phosphoshikimate 1-carboxyvinyltransferase, EC 2.5.1.19
   Phosphoenolpyruvate + Shikimate 5-phosphate ⇌ 5-O-(1-Carboxyvinyl)-3-phosphoshikimate + phosphate  (cytosol)
   Genes: 300267.13.peg.2838

7. chorismate synthase, EC 4.2.3.5
   5-O-(1-Carboxyvinyl)-3-phosphoshikimate → chorismate + phosphate  (cytosol)
   Genes: 300267.13.peg.3044

8. chorismate mutase, EC 5.4.99.5
   chorismate → Prephenate  (cytosol)
   Genes: 300267.13.peg.3333 or 300267.13.peg.3334

9. L-arogenate:2-oxoglutarate aminotransferase
   L-Arogenate + Oxaloacetate ⇌ L-aspartate(1-) + Prephenate  (cytosol)
   Genes: 300267.13.peg.2684 or 300267.13.peg.2812 or 300267.13.peg.5343

10. prephenate dehydratase, EC 4.2.1.51, 4.2.1.91
   H+ + Prephenate → CO2 + H2O + keto-phenylpyruvate  (cytosol)
   Genes: 300267.13.peg.3334

11. Phenylalanine Transaminase, EC 2.6.1.1, 2.6.1.5, 2.6.1.57
   2-Oxoglutarate + L-phenylalanine ⇌ L-glutamate(1-) + keto-phenylpyruvate  (cytosol)
   Genes: (g.231.peg.4579 or g.231.peg.2299) or (unknown gene and g.231.peg.1459)

12. L-Phenylalanine Carboxy-Lyase, EC 4.1.1.28, 4.1.1.53
   H+ + L-phenylalanine → CO2 + 2-phenylethanaminium  (cytosol)
   Genes: g.231.peg.3905